# Biosynthesis of amino acids - Sphingomonas sp. LK11
KEGG pathway splk01230
Organism: Sphingomonas sp. LK11 (Prokaryotes > Bacteria > Alphaproteobacteria > Sphingomonas)
Derived from the reference map by orthology, which does not show that the pathway is active here.
Class: Pathway map

[Valine/isoleucine biosynthesis, pyruvate => valine / 2-oxobutanoate => isoleucine (module M00019, complete in this genome)]
(1) Pyruvate => (S)-2-Acetolactate. (S)-2-Acetolactate + CO2 <=> 2 Pyruvate (R00226, EC 2.2.1.6). Catalysed by acetolactate synthase I/II/III large subunit: AV944_07490, AV944_14185; acetolactate synthase I/III small subunit: AV944_14190.
(2) (S)-2-Acetolactate <=> 3-Hydroxy-3-methyl-2-oxobutanoic acid (R05071, EC 1.1.1.86). Catalysed by ketol-acid reductoisomerase: AV944_14195.
(3) 3-Hydroxy-3-methyl-2-oxobutanoic acid => (R)-2,3-Dihydroxy-3-methylbutanoate. (R)-2,3-Dihydroxy-3-methylbutanoate + NADP+ <=> 3-Hydroxy-3-methyl-2-oxobutanoic acid + NADPH + H+ (R04440, EC 1.1.1.86). Catalysed by ketol-acid reductoisomerase: AV944_14195.
- Alternative to steps 2-3: (S)-2-Acetolactate => (R)-2,3-Dihydroxy-3-methylbutanoate. (R)-2,3-Dihydroxy-3-methylbutanoate + NADP+ <=> (S)-2-Acetolactate + NADPH + H+ (R04439, EC 1.1.1.86). Catalysed by ketol-acid reductoisomerase: AV944_14195.
(4) (R)-2,3-Dihydroxy-3-methylbutanoate => 3-Methyl-2-oxobutanoic acid. (R)-2,3-Dihydroxy-3-methylbutanoate <=> 3-Methyl-2-oxobutanoic acid + H2O (R04441, EC 4.2.1.9). Catalysed by dihydroxy-acid dehydratase: AV944_11540.
(5) 3-Methyl-2-oxobutanoic acid <=> L-Valine. L-Valine + 2-Oxoglutarate <=> 3-Methyl-2-oxobutanoic acid + L-Glutamate (R01214, EC 2.6.1.42). Catalysed by branched-chain amino acid aminotransferase: AV944_08410.
(6) New starting compound: 2-Oxobutanoate => (S)-2-Aceto-2-hydroxybutanoate. Pyruvate + 2-Oxobutanoate <=> (S)-2-Aceto-2-hydroxybutanoate + CO2 (R08648, EC 2.2.1.6). Catalysed by acetolactate synthase I/II/III large subunit: AV944_07490, AV944_14185; acetolactate synthase I/III small subunit: AV944_14190.
(7) (S)-2-Aceto-2-hydroxybutanoate <=> (R)-3-Hydroxy-3-methyl-2-oxopentanoate (R05069, EC 1.1.1.86). Catalysed by ketol-acid reductoisomerase: AV944_14195.
(8) (R)-3-Hydroxy-3-methyl-2-oxopentanoate => (R)-2,3-Dihydroxy-3-methylpentanoate. (R)-2,3-Dihydroxy-3-methylpentanoate + NADP+ <=> (R)-3-Hydroxy-3-methyl-2-oxopentanoate + NADPH + H+ (R05068, EC 1.1.1.86). Catalysed by ketol-acid reductoisomerase: AV944_14195.
(9) (R)-2,3-Dihydroxy-3-methylpentanoate => (S)-3-Methyl-2-oxopentanoic acid. (R)-2,3-Dihydroxy-3-methylpentanoate <=> (S)-3-Methyl-2-oxopentanoic acid + H2O (R05070, EC 4.2.1.9). Catalysed by dihydroxy-acid dehydratase: AV944_11540.
(10) (S)-3-Methyl-2-oxopentanoic acid <=> L-Isoleucine. L-Isoleucine + 2-Oxoglutarate <=> (S)-3-Methyl-2-oxopentanoic acid + L-Glutamate (R02199, EC 2.6.1.42). Catalysed by branched-chain amino acid aminotransferase: AV944_08410.

[Lysine biosynthesis, succinyl-DAP pathway, aspartate => lysine (module M00016, complete in this genome)]
(1) L-Aspartate => 4-Phospho-L-aspartate. ATP + L-Aspartate <=> ADP + 4-Phospho-L-aspartate (R00480, EC 2.7.2.4). Catalysed by aspartate kinase: AV944_02895.
(2) 4-Phospho-L-aspartate => L-Aspartate 4-semialdehyde. L-Aspartate 4-semialdehyde + Orthophosphate + NADP+ <=> 4-Phospho-L-aspartate + NADPH + H+ (R02291, EC 1.2.1.11). Catalysed by aspartate-semialdehyde dehydrogenase: AV944_12675.
(3) L-Aspartate 4-semialdehyde => (2S,4S)-4-Hydroxy-2,3,4,5-tetrahydrodipicolinate. L-Aspartate 4-semialdehyde + Pyruvate <=> (2S,4S)-4-Hydroxy-2,3,4,5-tetrahydrodipicolinate + H2O (R10147, EC 4.3.3.7). Catalysed by 4-hydroxy-tetrahydrodipicolinate synthase: AV944_11580.
(4) (2S,4S)-4-Hydroxy-2,3,4,5-tetrahydrodipicolinate => 2,3,4,5-Tetrahydrodipicolinate. 2,3,4,5-Tetrahydrodipicolinate + NAD+ + H2O <=> (2S,4S)-4-Hydroxy-2,3,4,5-tetrahydrodipicolinate + NADH + H+ (R04198, EC 1.17.1.8). Catalysed by 4-hydroxy-tetrahydrodipicolinate reductase: AV944_16025. Alternatively: 2,3,4,5-Tetrahydrodipicolinate + NADP+ + H2O <=> (2S,4S)-4-Hydroxy-2,3,4,5-tetrahydrodipicolinate + NADPH + H+ (R04199, EC 1.17.1.8). Catalysed by 4-hydroxy-tetrahydrodipicolinate reductase: AV944_16025.
(5) 2,3,4,5-Tetrahydrodipicolinate => N-Succinyl-2-L-amino-6-oxoheptanedioate. Succinyl-CoA + 2,3,4,5-Tetrahydrodipicolinate + H2O <=> CoA + N-Succinyl-2-L-amino-6-oxoheptanedioate (R04365, EC 2.3.1.117). Catalysed by 2,3,4,5-tetrahydropyridine-2,6-dicarboxylate N-succinyltransferase: AV944_04550.
(6) N-Succinyl-2-L-amino-6-oxoheptanedioate => N-Succinyl-LL-2,6-diaminoheptanedioate. N-Succinyl-LL-2,6-diaminoheptanedioate + 2-Oxoglutarate <=> N-Succinyl-2-L-amino-6-oxoheptanedioate + L-Glutamate (R04475, EC 2.6.1.17). Catalysed by acetylornithine/N-succinyldiaminopimelate aminotransferase: AV944_15635.
(7) N-Succinyl-LL-2,6-diaminoheptanedioate => LL-2,6-Diaminoheptanedioate. N-Succinyl-LL-2,6-diaminoheptanedioate + H2O <=> Succinate + LL-2,6-Diaminoheptanedioate (R02734, EC 3.5.1.18). Catalysed by succinyl-diaminopimelate desuccinylase: AV944_06525.
(8) LL-2,6-Diaminoheptanedioate <=> meso-2,6-Diaminoheptanedioate (R02735, EC 5.1.1.7). Catalysed by diaminopimelate epimerase: AV944_01025.
(9) meso-2,6-Diaminoheptanedioate => L-Lysine. meso-2,6-Diaminoheptanedioate <=> L-Lysine + CO2 (R00451, EC 4.1.1.20). Catalysed by diaminopimelate decarboxylase: AV944_03445, AV944_12680, AV944_13840.

[Histidine biosynthesis, PRPP => histidine (module M00026, complete in this genome)]
(1) 5-Phospho-alpha-D-ribose 1-diphosphate => 1-(5-Phospho-D-ribosyl)-ATP. 1-(5-Phospho-D-ribosyl)-ATP + Diphosphate <=> ATP + 5-Phospho-alpha-D-ribose 1-diphosphate (R01071, EC 2.4.2.17). Catalysed by ATP phosphoribosyltransferase: hisG (AV944_05230); ATP phosphoribosyltransferase regulatory subunit: AV944_04635.
(2) 1-(5-Phospho-D-ribosyl)-ATP => Phosphoribosyl-AMP. 1-(5-Phospho-D-ribosyl)-ATP + H2O <=> Phosphoribosyl-AMP + Diphosphate (R04035, EC 3.6.1.31). Catalysed by phosphoribosyl-ATP pyrophosphohydrolase: AV944_05095.
(3) Phosphoribosyl-AMP => 5-(5-Phospho-D-ribosylaminoformimino)-1-(5-phosphoribosyl)-imidazole-4-carboxamide. Phosphoribosyl-AMP + H2O <=> 5-(5-Phospho-D-ribosylaminoformimino)-1-(5-phosphoribosyl)-imidazole-4-carboxamide (R04037, EC 3.5.4.19). Catalysed by phosphoribosyl-AMP cyclohydrolase: AV944_08755.
(4) 5-(5-Phospho-D-ribosylaminoformimino)-1-(5-phosphoribosyl)-imidazole-4-carboxamide <=> N-(5'-Phospho-D-1'-ribulosylformimino)-5-amino-1-(5''-phospho-D-ribosyl)-4-imidazolecarboxamide (R04640, EC 5.3.1.16). Catalysed by phosphoribosylformimino-5-aminoimidazole carboxamide ribotide isomerase: AV944_05105.
(5) N-(5'-Phospho-D-1'-ribulosylformimino)-5-amino-1-(5''-phospho-D-ribosyl)-4-imidazolecarboxamide => D-erythro-1-(Imidazol-4-yl)glycerol 3-phosphate. N-(5'-Phospho-D-1'-ribulosylformimino)-5-amino-1-(5''-phospho-D-ribosyl)-4-imidazolecarboxamide + L-Glutamine <=> D-erythro-1-(Imidazol-4-yl)glycerol 3-phosphate + 1-(5'-Phosphoribosyl)-5-amino-4-imidazolecarboxamide + L-Glutamate (R04558, EC 4.3.2.10). Catalysed by imidazole glycerol-phosphate synthase subunit HisF: AV944_05100; imidazole glycerol-phosphate synthase subunit HisH: AV944_05110.
(6) D-erythro-1-(Imidazol-4-yl)glycerol 3-phosphate => 3-(Imidazol-4-yl)-2-oxopropyl phosphate. D-erythro-1-(Imidazol-4-yl)glycerol 3-phosphate <=> 3-(Imidazol-4-yl)-2-oxopropyl phosphate + H2O (R03457, EC 4.2.1.19). Catalysed by imidazoleglycerol-phosphate dehydratase: AV944_05115.
(7) 3-(Imidazol-4-yl)-2-oxopropyl phosphate => L-Histidinol phosphate. L-Histidinol phosphate + 2-Oxoglutarate <=> 3-(Imidazol-4-yl)-2-oxopropyl phosphate + L-Glutamate (R03243, EC 2.6.1.9). Catalysed by histidinol-phosphate aminotransferase: AV944_01860.
(8) L-Histidinol phosphate => L-Histidinol. L-Histidinol phosphate + H2O <=> L-Histidinol + Orthophosphate (R03013, EC 3.1.3.15). Catalysed by histidinol-phosphatase: AV944_01995.
(9) L-Histidinol => L-Histidinal. L-Histidinol + NAD+ <=> L-Histidinal + NADH + H+ (R03012, EC 1.1.1.23). Catalysed by histidinol dehydrogenase: AV944_05225.
(10) L-Histidinal => L-Histidine. L-Histidinal + H2O + NAD+ <=> L-Histidine + NADH + H+ (R01163, EC 1.1.1.23). Catalysed by histidinol dehydrogenase: AV944_05225.

[Shikimate pathway, phosphoenolpyruvate + erythrose-4P => chorismate (module M00022, complete in this genome)]
(1) Phosphoenolpyruvate + D-Erythrose 4-phosphate => 2-Dehydro-3-deoxy-D-arabino-heptonate 7-phosphate. Phosphoenolpyruvate + D-Erythrose 4-phosphate + H2O <=> 2-Dehydro-3-deoxy-D-arabino-heptonate 7-phosphate + Orthophosphate (R01826, EC 2.5.1.54). Catalysed by 3-deoxy-7-phosphoheptulonate synthase: AV944_06375.
(2) 2-Dehydro-3-deoxy-D-arabino-heptonate 7-phosphate => 3-Dehydroquinate. 2-Dehydro-3-deoxy-D-arabino-heptonate 7-phosphate <=> 3-Dehydroquinate + Orthophosphate (R03083, EC 4.2.3.4). Catalysed by 3-dehydroquinate synthase: AV944_11790.
(3) 3-Dehydroquinate => 3-Dehydroshikimate. 3-Dehydroquinate <=> 3-Dehydroshikimate + H2O (R03084, EC 4.2.1.10). Catalysed by 3-dehydroquinate dehydratase II: AV944_07475.
(4) 3-Dehydroshikimate => Shikimate. Reaction R02413. No gene is listed for this step.
(5) Shikimate => Shikimate 3-phosphate. ATP + Shikimate <=> ADP + Shikimate 3-phosphate (R02412, EC 2.7.1.71). Catalysed by shikimate kinase: AV944_11785.
(6) Shikimate 3-phosphate => 5-O-(1-Carboxyvinyl)-3-phosphoshikimate. Phosphoenolpyruvate + Shikimate 3-phosphate <=> Orthophosphate + 5-O-(1-Carboxyvinyl)-3-phosphoshikimate (R03460, EC 2.5.1.19). Catalysed by 3-phosphoshikimate 1-carboxyvinyltransferase: AV944_07610.
(7) 5-O-(1-Carboxyvinyl)-3-phosphoshikimate => Chorismate. 5-O-(1-Carboxyvinyl)-3-phosphoshikimate <=> Chorismate + Orthophosphate (R01714, EC 4.2.3.5). Catalysed by chorismate synthase: AV944_04650.

[Tryptophan biosynthesis, chorismate => tryptophan (module M00023, complete in this genome)]
(1) Chorismate => Anthranilate. Chorismate + Ammonia <=> Anthranilate + Pyruvate + H2O (R00985, EC 4.1.3.27). Catalysed by anthranilate synthase component I: AV944_12765; anthranilate synthase component II: AV944_12775. Alternatively: Chorismate + L-Glutamine <=> Anthranilate + Pyruvate + L-Glutamate (R00986, EC 4.1.3.27). Catalysed by anthranilate synthase component I: AV944_12765; anthranilate synthase component II: AV944_12775.
(2) Anthranilate => N-(5-Phospho-D-ribosyl)anthranilate. N-(5-Phospho-D-ribosyl)anthranilate + Diphosphate <=> Anthranilate + 5-Phospho-alpha-D-ribose 1-diphosphate (R01073, EC 2.4.2.18). Catalysed by anthranilate phosphoribosyltransferase: AV944_12780.
(3) N-(5-Phospho-D-ribosyl)anthranilate <=> 1-(2-Carboxyphenylamino)-1-deoxy-D-ribulose 5-phosphate (R03509, EC 5.3.1.24). Catalysed by phosphoribosylanthranilate isomerase: AV944_10940.
(4) 1-(2-Carboxyphenylamino)-1-deoxy-D-ribulose 5-phosphate => Indoleglycerol phosphate. 1-(2-Carboxyphenylamino)-1-deoxy-D-ribulose 5-phosphate <=> Indoleglycerol phosphate + CO2 + H2O (R03508, EC 4.1.1.48). Catalysed by indole-3-glycerol phosphate synthase: AV944_12785.
(5) Indoleglycerol phosphate => L-Tryptophan. L-Serine + Indoleglycerol phosphate <=> L-Tryptophan + D-Glyceraldehyde 3-phosphate + H2O (R02722, EC 4.2.1.20). Catalysed by tryptophan synthase alpha chain: trpA (AV944_10930); tryptophan synthase beta chain: AV944_10935.

[Ornithine biosynthesis, glutamate => ornithine (module M00028, complete in this genome)]
(1) L-Glutamate => N-Acetyl-L-glutamate. Acetyl-CoA + L-Glutamate <=> CoA + N-Acetyl-L-glutamate (R00259, EC 2.3.1.1). Catalysed by glutamate N-acetyltransferase / amino-acid N-acetyltransferase: AV944_12575.
(2) N-Acetyl-L-glutamate => N-Acetyl-L-glutamate 5-phosphate. ATP + N-Acetyl-L-glutamate <=> ADP + N-Acetyl-L-glutamate 5-phosphate (R02649, EC 2.7.2.8). Catalysed by acetylglutamate kinase: AV944_02670.
(3) N-Acetyl-L-glutamate 5-phosphate => N-Acetyl-L-glutamate 5-semialdehyde. N-Acetyl-L-glutamate 5-semialdehyde + Orthophosphate + NADP+ <=> N-Acetyl-L-glutamate 5-phosphate + NADPH + H+ (R03443, EC 1.2.1.38). Catalysed by N-acetyl-gamma-glutamyl-phosphate reductase: AV944_12225.
(4) N-Acetyl-L-glutamate 5-semialdehyde => N-Acetylornithine. N-Acetylornithine + 2-Oxoglutarate <=> N-Acetyl-L-glutamate 5-semialdehyde + L-Glutamate (R02283, EC 2.6.1.11). Catalysed by acetylornithine/N-succinyldiaminopimelate aminotransferase: AV944_15635.
(5) N-Acetylornithine => L-Ornithine. N-Acetylornithine + H2O <=> Acetate + L-Ornithine (R00669, EC 3.5.1.16). Catalysed by acetylornithine deacetylase: AV944_05665. Alternatively: N-Acetylornithine + L-Glutamate <=> L-Ornithine + N-Acetyl-L-glutamate (R02282, EC 2.3.1.35). Catalysed by glutamate N-acetyltransferase / amino-acid N-acetyltransferase: AV944_12575.

[Glycolysis, core module involving three-carbon compounds (module M00002, complete in this genome)]
(1) Glycerone phosphate <=> D-Glyceraldehyde 3-phosphate. D-Glyceraldehyde 3-phosphate <=> Glycerone phosphate (R01015, EC 5.3.1.1). Catalysed by triosephosphate isomerase (TIM): AV944_08055, AV944_12755.
(2) D-Glyceraldehyde 3-phosphate <=> 3-Phospho-D-glyceroyl phosphate. D-Glyceraldehyde 3-phosphate + Orthophosphate + NAD+ <=> 3-Phospho-D-glyceroyl phosphate + NADH + H+ (R01061, EC 1.2.1.12). Catalysed by glyceraldehyde 3-phosphate dehydrogenase (phosphorylating): gapA (AV944_12995).
(3) 3-Phospho-D-glyceroyl phosphate <=> 3-Phospho-D-glycerate. ATP + 3-Phospho-D-glycerate <=> ADP + 3-Phospho-D-glyceroyl phosphate (R01512, EC 2.7.2.3). Catalysed by phosphoglycerate kinase: pgk (AV944_12985).
(4) 3-Phospho-D-glycerate <=> 2-Phospho-D-glycerate. 2-Phospho-D-glycerate <=> 3-Phospho-D-glycerate (R01518, EC 5.4.2.11). Catalysed by 2,3-bisphosphoglycerate-dependent phosphoglycerate mutase: gpmA (AV944_03895), AV944_17660.
(5) 2-Phospho-D-glycerate <=> Phosphoenolpyruvate. 2-Phospho-D-glycerate <=> Phosphoenolpyruvate + H2O (R00658, EC 4.2.1.11). Catalysed by enolase 1/2/3: eno (AV944_10845), AV944_17665.
(6) Phosphoenolpyruvate => Pyruvate. ATP + Pyruvate <=> ADP + Phosphoenolpyruvate (R00200, EC 2.7.1.40). Catalysed by pyruvate kinase: AV944_16185.

[Threonine biosynthesis, aspartate => homoserine => threonine (module M00018, complete in this genome)]
(1) L-Aspartate => 4-Phospho-L-aspartate. Reaction R00480 (AV944_02895), as in step 1 of module M00016.
(2) 4-Phospho-L-aspartate => L-Aspartate 4-semialdehyde. Reaction R02291 (AV944_12675), as in step 2 of module M00016.
(3) L-Aspartate 4-semialdehyde => L-Homoserine. L-Homoserine + NAD+ <=> L-Aspartate 4-semialdehyde + NADH + H+ (R01773, EC 1.1.1.3). Catalysed by homoserine dehydrogenase: AV944_16860. Alternatively: L-Homoserine + NADP+ <=> L-Aspartate 4-semialdehyde + NADPH + H+ (R01775, EC 1.1.1.3). Catalysed by homoserine dehydrogenase: AV944_16860.
(4) L-Homoserine => O-Phospho-L-homoserine. ATP + L-Homoserine <=> ADP + O-Phospho-L-homoserine (R01771, EC 2.7.1.39). Catalysed by homoserine kinase type II: AV944_15050.
(5) O-Phospho-L-homoserine => L-Threonine. O-Phospho-L-homoserine + H2O <=> L-Threonine + Orthophosphate (R01466, EC 4.2.3.1). Catalysed by threonine synthase: AV944_02775, AV944_04480.

[Pentose phosphate pathway, non-oxidative phase, fructose-6P => ribose-5P (module M00007, complete in this genome)]
(1) D-Fructose 6-phosphate + D-Glyceraldehyde 3-phosphate <=> D-Erythrose 4-phosphate + D-Xylulose 5-phosphate (R01067, EC 2.2.1.1). Catalysed by transketolase: AV944_14850.
(2) D-Erythrose 4-phosphate + D-Fructose 6-phosphate <=> Sedoheptulose 7-phosphate + D-Glyceraldehyde 3-phosphate. Sedoheptulose 7-phosphate + D-Glyceraldehyde 3-phosphate <=> D-Erythrose 4-phosphate + D-Fructose 6-phosphate (R08575, EC 2.2.1.2). Catalysed by transaldolase: AV944_14845.
(3) Sedoheptulose 7-phosphate + D-Glyceraldehyde 3-phosphate <=> D-Ribose 5-phosphate + D-Xylulose 5-phosphate (R01641, EC 2.2.1.1). Catalysed by transketolase: AV944_14850.
(4) D-Xylulose 5-phosphate <=> D-Ribulose 5-phosphate. D-Ribulose 5-phosphate <=> D-Xylulose 5-phosphate (R01529, EC 5.1.3.1). Catalysed by ribulose-phosphate 3-epimerase: AV944_02680.
(5) D-Ribulose 5-phosphate <=> D-Ribose 5-phosphate. D-Ribose 5-phosphate <=> D-Ribulose 5-phosphate (R01056, EC 5.3.1.6). Catalysed by ribose 5-phosphate isomerase A: AV944_14855; ribose 5-phosphate isomerase B: AV944_03995.

[Serine biosynthesis, glycerate-3P => serine (module M00020, complete in this genome)]
(1) 3-Phospho-D-glycerate <=> 3-Phosphonooxypyruvate. 3-Phospho-D-glycerate + NAD+ <=> 3-Phosphonooxypyruvate + NADH + H+ (R01513, EC 1.1.1.95). Catalysed by D-3-phosphoglycerate dehydrogenase / 2-oxoglutarate reductase: AV944_04625.
(2) 3-Phosphonooxypyruvate <=> O-Phospho-L-serine. O-Phospho-L-serine + 2-Oxoglutarate <=> 3-Phosphonooxypyruvate + L-Glutamate (R04173, EC 2.6.1.52). Catalysed by phosphoserine aminotransferase: AV944_04620.
(3) O-Phospho-L-serine => L-Serine. O-Phospho-L-serine + H2O <=> L-Serine + Orthophosphate (R00582, EC 3.1.3.3). Catalysed by phosphoserine phosphatase: AV944_14175.

[Phenylalanine biosynthesis, chorismate => phenylpyruvate => phenylalanine (module M00024, complete in this genome)]
(1) Chorismate <=> Prephenate (R01715, EC 5.4.99.5). Catalysed by chorismate mutase: AV944_00075.
(2) Prephenate => Phenylpyruvate. Prephenate <=> Phenylpyruvate + H2O + CO2 (R01373, EC 4.2.1.51). Catalysed by prephenate dehydratase: AV944_15905.
(3) Phenylpyruvate => L-Phenylalanine. L-Phenylalanine + 2-Oxoglutarate <=> Phenylpyruvate + L-Glutamate (R00694, EC 2.6.1.1, 2.6.1.57, 2.6.1.9). Catalysed by aspartate aminotransferase: AV944_01670; histidinol-phosphate aminotransferase: AV944_01860; aromatic-amino-acid transaminase: AV944_11885.

[Tyrosine biosynthesis, chorismate => arogenate => tyrosine (module M00040, complete in this genome)]
(1) Chorismate => Prephenate. Reaction R01715 (AV944_00075), as in step 1 of module M00024.
(2) Prephenate => L-Arogenate. Oxaloacetate + L-Arogenate <=> L-Aspartate + Prephenate (R01731, EC 2.6.1.57). Catalysed by aromatic-amino-acid transaminase: AV944_11885.
(3) L-Arogenate => L-Tyrosine. L-Arogenate + NAD+ <=> L-Tyrosine + CO2 + NADH + H+ (R00732, EC 1.3.1.43). Catalysed by cyclohexadieny/prephenate dehydrogenase: AV944_01865.

[Citrate cycle, first carbon oxidation, oxaloacetate => 2-oxoglutarate (module M00010, complete in this genome)]
(1) Oxaloacetate + Acetyl-CoA => Citrate. Citrate + CoA <=> Acetyl-CoA + H2O + Oxaloacetate (R00351, EC 2.3.3.1). Catalysed by citrate synthase: gltA (AV944_12815).
(2) Citrate => Isocitrate. Citrate <=> cis-Aconitate + H2O (R01325, EC 4.2.1.3). Catalysed by aconitate hydratase A / 2-methylisocitrate dehydratase: AV944_14905. Then: Isocitrate <=> cis-Aconitate + H2O (R01900, EC 4.2.1.3). Catalysed by aconitate hydratase A / 2-methylisocitrate dehydratase: AV944_14905. Alternatively: Citrate <=> Isocitrate (R01324, EC 4.2.1.3). Catalysed by aconitate hydratase A / 2-methylisocitrate dehydratase: AV944_14905.
(3) Isocitrate => 2-Oxoglutarate. Isocitrate + NADP+ <=> Oxalosuccinate + NADPH + H+ (R01899, EC 1.1.1.42). Catalysed by isocitrate dehydrogenase: AV944_08170. Then: Oxalosuccinate <=> 2-Oxoglutarate + CO2 (R00268, EC 1.1.1.42). Catalysed by isocitrate dehydrogenase: AV944_08170. Alternatively: Isocitrate + NADP+ <=> 2-Oxoglutarate + CO2 + NADPH + H+ (R00267, EC 1.1.1.42). Catalysed by isocitrate dehydrogenase: AV944_08170.

[Proline biosynthesis, glutamate => proline (module M00015, complete in this genome)]
(1) L-Glutamate => L-Glutamyl 5-phosphate. ATP + L-Glutamate <=> ADP + L-Glutamyl 5-phosphate (R00239, EC 2.7.2.11). Catalysed by glutamate 5-kinase: AV944_05790.
(2) L-Glutamyl 5-phosphate => L-Glutamate 5-semialdehyde. L-Glutamate 5-semialdehyde + Orthophosphate + NADP+ <=> L-Glutamyl 5-phosphate + NADPH + H+ (R03313, EC 1.2.1.41). Catalysed by glutamate-5-semialdehyde dehydrogenase: proA (AV944_16430).
(3) L-Glutamate 5-semialdehyde => (S)-1-Pyrroline-5-carboxylate. L-Glutamate 5-semialdehyde <=> (S)-1-Pyrroline-5-carboxylate + H2O (R03314). Non-enzymatic.
(4) (S)-1-Pyrroline-5-carboxylate => L-Proline. L-Proline + NADP+ <=> (S)-1-Pyrroline-5-carboxylate + NADPH + H+ (R01251, EC 1.5.1.2). Catalysed by pyrroline-5-carboxylate reductase: AV944_08400.

[Arginine biosynthesis, ornithine => arginine (module M00844, complete in this genome)]
(1) Carbamoyl phosphate + L-Ornithine => L-Citrulline. Carbamoyl phosphate + L-Ornithine <=> Orthophosphate + L-Citrulline (R01398, EC 2.1.3.3). Catalysed by ornithine carbamoyltransferase: AV944_15640.
(2) L-Citrulline + L-Aspartate => N-(L-Arginino)succinate. ATP + L-Citrulline + L-Aspartate <=> AMP + Diphosphate + N-(L-Arginino)succinate (R01954, EC 6.3.4.5). Catalysed by argininosuccinate synthase: AV944_01625.
(3) N-(L-Arginino)succinate => L-Arginine + Fumarate. N-(L-Arginino)succinate <=> Fumarate + L-Arginine (R01086, EC 4.3.2.1). Catalysed by argininosuccinate lyase: AV944_03440.

[Cysteine biosynthesis, serine => cysteine (module M00021, complete in this genome)]
(1) L-Serine => O-Acetyl-L-serine. L-Serine + Acetyl-CoA <=> O-Acetyl-L-serine + CoA (R00586, EC 2.3.1.30). Catalysed by serine O-acetyltransferase: AV944_06205, AV944_10575.
(2) O-Acetyl-L-serine + Hydrogen sulfide => L-Cysteine. O-Acetyl-L-serine + Hydrogen sulfide <=> L-Cysteine + Acetate (R00897, EC 2.5.1.47). Catalysed by cysteine synthase: AV944_06320, AV944_08775, AV944_10115, AV944_14490.

[Methionine biosynthesis, aspartate => homoserine => methionine (module M00017, partly present)]
(1) L-Aspartate => 4-Phospho-L-aspartate. Reaction R00480 (AV944_02895), as in step 1 of module M00016.
(2) 4-Phospho-L-aspartate => L-Aspartate 4-semialdehyde. Reaction R02291 (AV944_12675), as in step 2 of module M00016.
(3) L-Aspartate 4-semialdehyde => L-Homoserine. Reaction R01773 (AV944_16860), as in step 3 of module M00018. Alternatively: Reaction R01775 (AV944_16860), as in step 3 of module M00018.
(4) L-Homoserine => O-Succinyl-L-homoserine. Reaction R01777. No gene is listed for this step.
(5) O-Succinyl-L-homoserine => L-Cystathionine. Reaction R03260. No gene is listed for this step.
(6) From the product of step 3: L-Homoserine => O-Phospho-L-homoserine. Reaction R01771 (AV944_15050), as in step 4 of module M00018.
(7) O-Phospho-L-homoserine => L-Cystathionine. Reaction R13363. No gene is listed for this step.
(8) L-Cystathionine => L-Homocysteine. L-Cystathionine + H2O <=> L-Homocysteine + Ammonia + Pyruvate (R01286, EC 4.4.1.13). Catalysed by cysteine-S-conjugate beta-lyase: AV944_16960.
(9) L-Homocysteine => L-Methionine. 5-Methyltetrahydrofolate + L-Homocysteine <=> Tetrahydrofolate + L-Methionine (R00946, EC 2.1.1.13). Catalysed by 5-methyltetrahydrofolate--homocysteine methyltransferase: AV944_14670, AV944_14675.

[Tyrosine biosynthesis, chorismate => HPP => tyrosine (module M00025, partly present)]
(1) Chorismate => Prephenate. Reaction R01715 (AV944_00075), as in step 1 of module M00024.
(2) Prephenate => 3-(4-Hydroxyphenyl)pyruvate. Prephenate + NAD+ <=> 3-(4-Hydroxyphenyl)pyruvate + CO2 + NADH + H+ (R01728, EC 1.3.1.12). Catalysed by cyclohexadieny/prephenate dehydrogenase: AV944_01865.
(3) 3-(4-Hydroxyphenyl)pyruvate => L-Tyrosine. L-Tyrosine + 2-Oxoglutarate <=> 3-(4-Hydroxyphenyl)pyruvate + L-Glutamate (R00734, EC 2.6.1.1, 2.6.1.57, 2.6.1.9). Catalysed by aspartate aminotransferase: AV944_01670; histidinol-phosphate aminotransferase: AV944_01860; aromatic-amino-acid transaminase: AV944_11885.

[Isoleucine biosynthesis, pyruvate => 2-oxobutanoate (module M00535, partly present)]
(1) Pyruvate => (R)-2-Methylmalate. Reaction R07399. No gene is listed for this step.
(2) (R)-2-Methylmalate => 2-Methylmaleate. (R)-2-Methylmalate <=> 2-Methylmaleate + H2O (R03896, EC 4.2.1.35). Catalysed by 3-isopropylmalate/(R)-2-methylmalate dehydratase large subunit: AV944_07515; 3-isopropylmalate/(R)-2-methylmalate dehydratase small subunit: AV944_07520.
(3) 2-Methylmaleate => D-erythro-3-Methylmalate. 2-Methylmaleate + H2O <=> D-erythro-3-Methylmalate (R03898, EC 4.2.1.35). Catalysed by 3-isopropylmalate/(R)-2-methylmalate dehydratase large subunit: AV944_07515; 3-isopropylmalate/(R)-2-methylmalate dehydratase small subunit: AV944_07520.
(4) D-erythro-3-Methylmalate => 2-Oxobutanoate. 2-Oxobutanoate + CO2 + NADH + H+ <=> D-erythro-3-Methylmalate + NAD+ (R00994, EC 1.1.1.85). Catalysed by 3-isopropylmalate dehydrogenase: AV944_15690.

[Further reactions]
- N-Acetyl-L-citrulline => L-Citrulline. N-Acetyl-L-citrulline + H2O <=> Acetate + L-Citrulline (R09107, EC 3.5.1.16). Catalysed by acetylornithine deacetylase: AV944_05665.
- L-Threonine => 2-Oxobutanoate. L-Threonine <=> 2-Oxobutanoate + Ammonia (R00996, EC 4.3.1.19). Catalysed by threonine dehydratase: AV944_13785, AV944_14620.
- L-Methionine => S-Adenosyl-L-methionine. Orthophosphate + Diphosphate + S-Adenosyl-L-methionine <=> ATP + L-Methionine + H2O (R00177, EC 2.5.1.6). Catalysed by S-adenosylmethionine synthetase: AV944_17170.
- D-Fructose 1,6-bisphosphate <=> D-Glyceraldehyde 3-phosphate. D-Fructose 1,6-bisphosphate <=> Glycerone phosphate + D-Glyceraldehyde 3-phosphate (R01068, EC 4.1.2.13). Catalysed by fructose-bisphosphate aldolase, class I: AV944_12970.
- L-Arogenate => L-Phenylalanine. L-Arogenate <=> L-Phenylalanine + H2O + CO2 (R00691, EC 4.2.1.51). Catalysed by prephenate dehydratase: AV944_15905.
- D-Ribose 5-phosphate => 5-Phospho-alpha-D-ribose 1-diphosphate. ATP + D-Ribose 5-phosphate <=> AMP + 5-Phospho-alpha-D-ribose 1-diphosphate (R01049, EC 2.7.6.1). Catalysed by ribose-phosphate pyrophosphokinase: AV944_02090.
- 3-Methyl-2-oxobutanoic acid => alpha-Isopropylmalate. alpha-Isopropylmalate + CoA <=> Acetyl-CoA + 3-Methyl-2-oxobutanoic acid + H2O (R01213, EC 2.3.3.13). Catalysed by 2-isopropylmalate synthase: AV944_14210.
- alpha-Isopropylmalate => (2R,3S)-3-Isopropylmalate. (2R,3S)-3-Isopropylmalate <=> alpha-Isopropylmalate (R10170, EC 4.2.1.33). Catalysed by 3-isopropylmalate/(R)-2-methylmalate dehydratase large subunit: AV944_07515; 3-isopropylmalate/(R)-2-methylmalate dehydratase small subunit: AV944_07520.
- (2R,3S)-3-Isopropylmalate => 4-Methyl-2-oxopentanoate. (2R,3S)-3-Isopropylmalate + NAD+ <=> 4-Methyl-2-oxopentanoate + CO2 + NADH + H+ (R10052, EC 1.1.1.85). Catalysed by 3-isopropylmalate dehydrogenase: AV944_15690.
- L-Aspartate <=> Oxaloacetate. L-Aspartate + 2-Oxoglutarate <=> Oxaloacetate + L-Glutamate (R00355, EC 2.6.1.1). Catalysed by aspartate aminotransferase: AV944_01670.
- L-Aspartate => L-Asparagine. ATP + L-Aspartate + L-Glutamine + H2O <=> AMP + Diphosphate + L-Asparagine + L-Glutamate (R00578, EC 6.3.5.4). Catalysed by asparagine synthase (glutamine-hydrolysing): AV944_13790.
- L-Glutamate => L-Glutamine. ATP + L-Glutamate + Ammonia <=> ADP + Orthophosphate + L-Glutamine (R00253, EC 6.3.1.2). Catalysed by glutamine synthetase: glnA (AV944_07450).
- L-Glutamine => L-Glutamate. 2 L-Glutamate + NADP+ <=> L-Glutamine + 2-Oxoglutarate + NADPH + H+ (R00114, EC 1.4.1.13). Catalysed by glutamate synthase (NADPH) large chain: AV944_03285; glutamate synthase (NADPH) small chain: AV944_03275.
- L-Threonine <=> Glycine. L-Threonine <=> Glycine + Acetaldehyde (R00751, EC 4.1.2.48). Catalysed by threonine aldolase: AV944_03155, AV944_03310.
- Glycine <=> L-Serine. 5,10-Methylenetetrahydrofolate + Glycine + H2O <=> Tetrahydrofolate + L-Serine (R00945, EC 2.1.2.1). Catalysed by glycine hydroxymethyltransferase: glyA (AV944_04000).
- L-Serine => Pyruvate. L-Serine <=> Pyruvate + Ammonia (R00220, EC 4.3.1.17, 4.3.1.19). Catalysed by L-serine dehydratase: AV944_08255; threonine dehydratase: AV944_13785, AV944_14620.
- (S)-1-Pyrroline-5-carboxylate => L-Proline. L-Proline + NAD+ <=> (S)-1-Pyrroline-5-carboxylate + NADH + H+ (R01248, EC 1.5.1.2). Catalysed by pyrroline-5-carboxylate reductase: AV944_08400.
- O-Phospho-L-serine => L-Cysteine. O-Phospho-L-serine + Hydrogen sulfide <=> L-Cysteine + Orthophosphate (R07274, EC 2.5.1.47). Catalysed by cysteine synthase: AV944_06320, AV944_08775, AV944_10115, AV944_14490.
- L-Phenylalanine => L-Tyrosine. Tetrahydrobiopterin + L-Phenylalanine + Oxygen <=> Dihydrobiopterin + L-Tyrosine + H2O (R01795, EC 1.14.16.1). Catalysed by phenylalanine-4-hydroxylase: AV944_16240.
- L-Histidinol => L-Histidine. L-Histidinol + 2 NAD+ + H2O <=> L-Histidine + 2 NADH + 2 H+ (R01158, EC 1.1.1.23). Catalysed by histidinol dehydrogenase: AV944_05225.
- L-Leucine <=> 4-Methyl-2-oxopentanoate. L-Leucine + 2-Oxoglutarate <=> 4-Methyl-2-oxopentanoate + L-Glutamate (R01090, EC 2.6.1.42). Catalysed by branched-chain amino acid aminotransferase: AV944_08410.

[Modules complete in this genome]
- Valine/isoleucine biosynthesis, pyruvate => valine / 2-oxobutanoate => isoleucine (M00019)
- Serine biosynthesis, glycerate-3P => serine (M00020)
- Cysteine biosynthesis, serine => cysteine (M00021)
- Shikimate pathway, phosphoenolpyruvate + erythrose-4P => chorismate (M00022)
- Tryptophan biosynthesis, chorismate => tryptophan (M00023)
- Phenylalanine biosynthesis, chorismate => phenylpyruvate => phenylalanine (M00024)
- Histidine biosynthesis, PRPP => histidine (M00026)
- Ornithine biosynthesis, glutamate => ornithine (M00028)
- Tyrosine biosynthesis, chorismate => arogenate => tyrosine (M00040)
- Citrate cycle, first carbon oxidation, oxaloacetate => 2-oxoglutarate (M00010)
- Glycolysis, core module involving three-carbon compounds (M00002)
- PRPP biosynthesis, ribose-5P => PRPP (M00005)
- Pentose phosphate pathway, non-oxidative phase, fructose-6P => ribose-5P (M00007)
- Proline biosynthesis, glutamate => proline (M00015)
- Lysine biosynthesis, succinyl-DAP pathway, aspartate => lysine (M00016)
- Threonine biosynthesis, aspartate => homoserine => threonine (M00018)
- Isoleucine biosynthesis, threonine => 2-oxobutanoate => isoleucine (M00570)
- Leucine biosynthesis, 2-oxoisovalerate => 2-oxoisocaproate (M00432)
- Arginine biosynthesis, ornithine => arginine (M00844)
